A KEGG organism pathway
Organism: Amedibacterium intestinale 9CBEGH2 (Prokaryotes > Bacteria > other Bacillota > Amedibacterium)
The steps and any description are KEGG's general ones. This genome's genes are matched to them by orthology.

## Genes
  mfd (A9CBEGH2_18640): transcription-repair-coupling factor [K03723; EC 5.6.2.4]
  uvrA (A9CBEGH2_00280): UvrABC system protein A [K03701]
  uvrB (A9CBEGH2_24070): UvrABC system protein B [K03702]
  uvrC (A9CBEGH2_10390): UvrABC system protein C [K03703]
  pcrA_1 (A9CBEGH2_06590): ATP-dependent DNA helicase PcrA [K03657; EC 5.6.2.4]
  pcrA_2 (A9CBEGH2_23680): DNA helicase [K03657; EC 5.6.2.4]
  A9CBEGH2_23790: hypothetical protein [K03657; EC 5.6.2.4]
  polA (A9CBEGH2_04010): DNA polymerase [K02335; EC 2.7.7.7]
  ligA (A9CBEGH2_23690): DNA ligase [K01972; EC 6.5.1.2]
  A9CBEGH2_03020: helicase [K10844; EC 5.6.2.3]

The pathway described above: Nucleotide excision repair - Amedibacterium intestinale 9CBEGH2
KEGG pathway absi03420
Class: Genetic Information Processing > Replication and repair

Nucleotide excision repair (NER) is a mechanism to recognize and repair bulky DNA damage caused by compounds, environmental carcinogens, and exposure to UV-light. In humans hereditary defects in the NER pathway are linked to at least three diseases: xeroderma pigmentosum (XP), Cockayne syndrome (CS), and trichothiodystrophy (TTD). The repair of damaged DNA involves at least 30 polypeptides within two different sub-pathways of NER known as transcription-coupled repair (TCR-NER) and global genome repair (GGR-NER). TCR refers to the expedited repair of lesions located in the actively transcribed strand of genes by RNA polymerase II (RNAP II). In GGR-NER the first step of damage recognition involves XPC-hHR23B complex together with XPE complex (in prokaryotes, uvrAB complex). The following steps of GGR-NER and TCR-NER are similar.
